A KEGG organism pathway
Organism: Halophilic archaeon (Prokaryotes > Archaea > Methanobacteriota > unclassified Halobacteriales)
Derived from the reference map by orthology, which does not show that the pathway is active here.

Reaction sequence 1:
Step 1: Pyruvate => (S)-2-Acetolactate. (S)-2-Acetolactate + CO2 <=> 2 Pyruvate (R00226, EC 2.2.1.6). Catalysed by acetolactate synthase I/II/III large subunit: Halar_1274, Halar_1424, Halar_2859; acetolactate synthase I/III small subunit: Halar_1423.
Step 2: (S)-2-Acetolactate <=> 3-Hydroxy-3-methyl-2-oxobutanoic acid (R05071, EC 1.1.1.86). Catalysed by ketol-acid reductoisomerase: Halar_1422.
Step 3: 3-Hydroxy-3-methyl-2-oxobutanoic acid => (R)-2,3-Dihydroxy-3-methylbutanoate. (R)-2,3-Dihydroxy-3-methylbutanoate + NADP+ <=> 3-Hydroxy-3-methyl-2-oxobutanoic acid + NADPH + H+ (R04440, EC 1.1.1.86). Catalysed by ketol-acid reductoisomerase: Halar_1422.
- Alternative to steps 2-3: (S)-2-Acetolactate => (R)-2,3-Dihydroxy-3-methylbutanoate. (R)-2,3-Dihydroxy-3-methylbutanoate + NADP+ <=> (S)-2-Acetolactate + NADPH + H+ (R04439, EC 1.1.1.86). Catalysed by ketol-acid reductoisomerase: Halar_1422.
Step 4: (R)-2,3-Dihydroxy-3-methylbutanoate => 3-Methyl-2-oxobutanoic acid. (R)-2,3-Dihydroxy-3-methylbutanoate <=> 3-Methyl-2-oxobutanoic acid + H2O (R04441, EC 4.2.1.9). Catalysed by dihydroxy-acid dehydratase: Halar_1426.
Step 5: 3-Methyl-2-oxobutanoic acid <=> L-Valine. L-Valine + 2-Oxoglutarate <=> 3-Methyl-2-oxobutanoic acid + L-Glutamate (R01214, EC 2.6.1.42). Catalysed by branched-chain amino acid aminotransferase: Halar_1315, Halar_2889.
Step 6: New starting compound: 2-Oxobutanoate => (S)-2-Aceto-2-hydroxybutanoate. Pyruvate + 2-Oxobutanoate <=> (S)-2-Aceto-2-hydroxybutanoate + CO2 (R08648, EC 2.2.1.6). Catalysed by acetolactate synthase I/II/III large subunit: Halar_1274, Halar_1424, Halar_2859; acetolactate synthase I/III small subunit: Halar_1423.
Step 7: (S)-2-Aceto-2-hydroxybutanoate <=> (R)-3-Hydroxy-3-methyl-2-oxopentanoate (R05069, EC 1.1.1.86). Catalysed by ketol-acid reductoisomerase: Halar_1422.
Step 8: (R)-3-Hydroxy-3-methyl-2-oxopentanoate => (R)-2,3-Dihydroxy-3-methylpentanoate. (R)-2,3-Dihydroxy-3-methylpentanoate + NADP+ <=> (R)-3-Hydroxy-3-methyl-2-oxopentanoate + NADPH + H+ (R05068, EC 1.1.1.86). Catalysed by ketol-acid reductoisomerase: Halar_1422.
Step 9: (R)-2,3-Dihydroxy-3-methylpentanoate => (S)-3-Methyl-2-oxopentanoic acid. (R)-2,3-Dihydroxy-3-methylpentanoate <=> (S)-3-Methyl-2-oxopentanoic acid + H2O (R05070, EC 4.2.1.9). Catalysed by dihydroxy-acid dehydratase: Halar_1426.
Step 10: (S)-3-Methyl-2-oxopentanoic acid <=> L-Isoleucine. L-Isoleucine + 2-Oxoglutarate <=> (S)-3-Methyl-2-oxopentanoic acid + L-Glutamate (R02199, EC 2.6.1.42). Catalysed by branched-chain amino acid aminotransferase: Halar_1315, Halar_2889.

Reaction sequence 2:
Step 1: Glycerone phosphate <=> D-Glyceraldehyde 3-phosphate. D-Glyceraldehyde 3-phosphate <=> Glycerone phosphate (R01015, EC 5.3.1.1). Catalysed by triosephosphate isomerase (TIM): Halar_3533.
Step 2: D-Glyceraldehyde 3-phosphate <=> 3-Phospho-D-glyceroyl phosphate. D-Glyceraldehyde 3-phosphate + Orthophosphate + NAD+ <=> 3-Phospho-D-glyceroyl phosphate + NADH + H+ (R01061, EC 1.2.1.59). Catalysed by glyceraldehyde-3-phosphate dehydrogenase (NAD(P)+) (phosphorylating): Halar_3698. Alternatively: D-Glyceraldehyde 3-phosphate + Orthophosphate + NADP+ <=> 3-Phospho-D-glyceroyl phosphate + NADPH + H+ (R01063, EC 1.2.1.59). Catalysed by glyceraldehyde-3-phosphate dehydrogenase (NAD(P)+) (phosphorylating): Halar_3698.
Step 3: 3-Phospho-D-glyceroyl phosphate <=> 3-Phospho-D-glycerate. ATP + 3-Phospho-D-glycerate <=> ADP + 3-Phospho-D-glyceroyl phosphate (R01512, EC 2.7.2.3). Catalysed by phosphoglycerate kinase: Halar_3697.
Step 4: 3-Phospho-D-glycerate <=> 2-Phospho-D-glycerate. 2-Phospho-D-glycerate <=> 3-Phospho-D-glycerate (R01518, EC 5.4.2.12). Catalysed by 2,3-bisphosphoglycerate-independent phosphoglycerate mutase: Halar_3670.
Step 5: 2-Phospho-D-glycerate <=> Phosphoenolpyruvate. 2-Phospho-D-glycerate <=> Phosphoenolpyruvate + H2O (R00658, EC 4.2.1.11). Catalysed by enolase 1/2/3: Halar_1549.
Step 6: Phosphoenolpyruvate => Pyruvate. ATP + Pyruvate <=> ADP + Phosphoenolpyruvate (R00200, EC 2.7.1.40). Catalysed by pyruvate kinase: Halar_3112.

Reaction sequence 3:
Step 1: Chorismate => Anthranilate. Chorismate + Ammonia <=> Anthranilate + Pyruvate + H2O (R00985, EC 4.1.3.27). Catalysed by anthranilate synthase component I: Halar_1317, Halar_2129; anthranilate synthase component II: Halar_1316, Halar_2128. Alternatively: Chorismate + L-Glutamine <=> Anthranilate + Pyruvate + L-Glutamate (R00986, EC 4.1.3.27). Catalysed by anthranilate synthase component I: Halar_1317, Halar_2129; anthranilate synthase component II: Halar_1316, Halar_2128.
Step 2: Anthranilate => N-(5-Phospho-D-ribosyl)anthranilate. N-(5-Phospho-D-ribosyl)anthranilate + Diphosphate <=> Anthranilate + 5-Phospho-alpha-D-ribose 1-diphosphate (R01073, EC 2.4.2.18). Catalysed by anthranilate phosphoribosyltransferase: Halar_2131.
Step 3: N-(5-Phospho-D-ribosyl)anthranilate <=> 1-(2-Carboxyphenylamino)-1-deoxy-D-ribulose 5-phosphate (R03509, EC 5.3.1.24). Catalysed by phosphoribosylanthranilate isomerase: Halar_2130.
Step 4: 1-(2-Carboxyphenylamino)-1-deoxy-D-ribulose 5-phosphate => Indoleglycerol phosphate. 1-(2-Carboxyphenylamino)-1-deoxy-D-ribulose 5-phosphate <=> Indoleglycerol phosphate + CO2 + H2O (R03508, EC 4.1.1.48). Catalysed by indole-3-glycerol phosphate synthase: Halar_3171.
Step 5: Indoleglycerol phosphate => L-Tryptophan. L-Serine + Indoleglycerol phosphate <=> L-Tryptophan + D-Glyceraldehyde 3-phosphate + H2O (R02722, EC 4.2.1.20). Catalysed by tryptophan synthase alpha chain: Halar_3169; tryptophan synthase beta chain: Halar_3170.

Reaction sequence 4:
Step 1: L-Aspartate => 4-Phospho-L-aspartate. ATP + L-Aspartate <=> ADP + 4-Phospho-L-aspartate (R00480, EC 2.7.2.4). Catalysed by aspartate kinase: Halar_3292.
Step 2: 4-Phospho-L-aspartate => L-Aspartate 4-semialdehyde. L-Aspartate 4-semialdehyde + Orthophosphate + NADP+ <=> 4-Phospho-L-aspartate + NADPH + H+ (R02291, EC 1.2.1.11). Catalysed by aspartate-semialdehyde dehydrogenase: Halar_1807.
Step 3: L-Aspartate 4-semialdehyde => L-Homoserine. L-Homoserine + NAD+ <=> L-Aspartate 4-semialdehyde + NADH + H+ (R01773, EC 1.1.1.3). Catalysed by homoserine dehydrogenase: Halar_0926. Alternatively: L-Homoserine + NADP+ <=> L-Aspartate 4-semialdehyde + NADPH + H+ (R01775, EC 1.1.1.3). Catalysed by homoserine dehydrogenase: Halar_0926.
Step 4: L-Homoserine => O-Phospho-L-homoserine. ATP + L-Homoserine <=> ADP + O-Phospho-L-homoserine (R01771, EC 2.7.1.39). Catalysed by homoserine kinase: Halar_2830.
Step 5: O-Phospho-L-homoserine => L-Threonine. O-Phospho-L-homoserine + H2O <=> L-Threonine + Orthophosphate (R01466, EC 4.2.3.1). Catalysed by threonine synthase: Halar_1896, Halar_3056, Halar_3066, Halar_3349, Halar_3403, Halar_3615.

Reaction sequence 5:
Step 1: L-Glutamate => LysW-L-glutamate. L-Glutamate + alpha-Aminoadipate carrier protein LysW + ATP <=> LysW-L-glutamate + ADP + Orthophosphate (R10929, EC 6.3.2.60). Catalysed by glutamate---[amino group carrier protein] ligase: Halar_1202.
Step 2: LysW-L-glutamate => LysW-L-glutamyl 5-phosphate. LysW-L-glutamate + ATP <=> LysW-L-glutamyl 5-phosphate + ADP (R10930, EC 2.7.2.19). Catalysed by [amino group carrier protein]-L-2-aminoadipate/L-glutamate 6-kinase: Halar_1204.
Step 3: LysW-L-glutamyl 5-phosphate => LysW-L-glutamate 5-semialdehyde. LysW-L-glutamyl 5-phosphate + NADPH + H+ <=> LysW-L-glutamate 5-semialdehyde + NADP+ + Orthophosphate (R10931, EC 1.2.1.106). Catalysed by [amino group carrier protein]-6-phospho-L-2-aminoadipate/5-phospho-L-glutamate reductase: Halar_1203.
Step 4: LysW-L-glutamate 5-semialdehyde => LysW-L-ornithine. LysW-L-glutamate 5-semialdehyde + L-Glutamate <=> LysW-L-ornithine + 2-Oxoglutarate (R10932, EC 2.6.1.-). Catalysed by [amino-group carrier protein]-gamma-(L-lysyl/L-ornithyl)-L-glutamate aminotransferase: Halar_1205.
Step 5: LysW-L-ornithine => L-Ornithine. LysW-L-ornithine + H2O <=> L-Ornithine + alpha-Aminoadipate carrier protein LysW (R10933, EC 3.5.1.132). Catalysed by [amino group carrier protein]-lysine/ornithine hydrolase: Halar_1206.

Reaction sequence 6:
Step 1: Oxaloacetate + Acetyl-CoA => Citrate. Citrate + CoA <=> Acetyl-CoA + H2O + Oxaloacetate (R00351, EC 2.3.3.1, 2.3.3.5). Catalysed by citrate synthase: Halar_3296.
Step 2: Citrate => Isocitrate. Citrate <=> cis-Aconitate + H2O (R01325, EC 4.2.1.3). Catalysed by aconitate hydratase: Halar_1908. Then: Isocitrate <=> cis-Aconitate + H2O (R01900, EC 4.2.1.3). Catalysed by aconitate hydratase: Halar_1908. Alternatively: Citrate <=> Isocitrate (R01324, EC 4.2.1.3). Catalysed by aconitate hydratase: Halar_1908.
Step 3: Isocitrate => 2-Oxoglutarate. Isocitrate + NADP+ <=> Oxalosuccinate + NADPH + H+ (R01899, EC 1.1.1.42). Catalysed by isocitrate dehydrogenase: Halar_2872, Halar_3418. Then: Oxalosuccinate <=> 2-Oxoglutarate + CO2 (R00268, EC 1.1.1.42). Catalysed by isocitrate dehydrogenase: Halar_2872, Halar_3418. Alternatively: Isocitrate + NADP+ <=> 2-Oxoglutarate + CO2 + NADPH + H+ (R00267, EC 1.1.1.42). Catalysed by isocitrate dehydrogenase: Halar_2872, Halar_3418.

Reaction sequence 7:
Step 1: Carbamoyl phosphate + L-Ornithine => L-Citrulline. Carbamoyl phosphate + L-Ornithine <=> Orthophosphate + L-Citrulline (R01398, EC 2.1.3.3). Catalysed by ornithine carbamoyltransferase: Halar_1207.
Step 2: L-Citrulline + L-Aspartate => N-(L-Arginino)succinate. ATP + L-Citrulline + L-Aspartate <=> AMP + Diphosphate + N-(L-Arginino)succinate (R01954, EC 6.3.4.5). Catalysed by argininosuccinate synthase: Halar_1199.
Step 3: N-(L-Arginino)succinate => L-Arginine + Fumarate. N-(L-Arginino)succinate <=> Fumarate + L-Arginine (R01086, EC 4.3.2.1). Catalysed by argininosuccinate lyase: Halar_1200.

Reaction sequence 8 (genes listed for only part of it):
Step 1: L-Aspartate => 4-Phospho-L-aspartate. Reaction R00480 (Halar_3292), as in step 1 of reaction sequence 4.
Step 2: 4-Phospho-L-aspartate => L-Aspartate 4-semialdehyde. Reaction R02291 (Halar_1807), as in step 2 of reaction sequence 4.
Step 3: L-Aspartate 4-semialdehyde => (2S,4S)-4-Hydroxy-2,3,4,5-tetrahydrodipicolinate. L-Aspartate 4-semialdehyde + Pyruvate <=> (2S,4S)-4-Hydroxy-2,3,4,5-tetrahydrodipicolinate + H2O (R10147, EC 4.3.3.7). Catalysed by 4-hydroxy-tetrahydrodipicolinate synthase: Halar_0814.
Step 4: (2S,4S)-4-Hydroxy-2,3,4,5-tetrahydrodipicolinate => 2,3,4,5-Tetrahydrodipicolinate. 2,3,4,5-Tetrahydrodipicolinate + NAD+ + H2O <=> (2S,4S)-4-Hydroxy-2,3,4,5-tetrahydrodipicolinate + NADH + H+ (R04198, EC 1.17.1.8). Catalysed by 4-hydroxy-tetrahydrodipicolinate reductase: Halar_0813. Alternatively: 2,3,4,5-Tetrahydrodipicolinate + NADP+ + H2O <=> (2S,4S)-4-Hydroxy-2,3,4,5-tetrahydrodipicolinate + NADPH + H+ (R04199, EC 1.17.1.8). Catalysed by 4-hydroxy-tetrahydrodipicolinate reductase: Halar_0813.
Step 5: 2,3,4,5-Tetrahydrodipicolinate => N-Succinyl-2-L-amino-6-oxoheptanedioate. Succinyl-CoA + 2,3,4,5-Tetrahydrodipicolinate + H2O <=> CoA + N-Succinyl-2-L-amino-6-oxoheptanedioate (R04365, EC 2.3.1.117). Catalysed by 2,3,4,5-tetrahydropyridine-2,6-dicarboxylate N-succinyltransferase: Halar_0812.
Step 6: N-Succinyl-2-L-amino-6-oxoheptanedioate => N-Succinyl-LL-2,6-diaminoheptanedioate. Reaction R04475. No gene is listed for this step.
Step 7: N-Succinyl-LL-2,6-diaminoheptanedioate => LL-2,6-Diaminoheptanedioate. N-Succinyl-LL-2,6-diaminoheptanedioate + H2O <=> Succinate + LL-2,6-Diaminoheptanedioate (R02734, EC 3.5.1.18). Catalysed by succinyl-diaminopimelate desuccinylase: Halar_0809, Halar_2154, Halar_2311.
Step 8: LL-2,6-Diaminoheptanedioate <=> meso-2,6-Diaminoheptanedioate (R02735, EC 5.1.1.7). Catalysed by diaminopimelate epimerase: Halar_0810.
Step 9: meso-2,6-Diaminoheptanedioate => L-Lysine. meso-2,6-Diaminoheptanedioate <=> L-Lysine + CO2 (R00451, EC 4.1.1.20). Catalysed by diaminopimelate decarboxylase: Halar_0811.

Reaction sequence 9 (genes listed for only part of it):
Step 1: L-Aspartate => 4-Phospho-L-aspartate. Reaction R00480 (Halar_3292), as in step 1 of reaction sequence 4.
Step 2: 4-Phospho-L-aspartate => L-Aspartate 4-semialdehyde. Reaction R02291 (Halar_1807), as in step 2 of reaction sequence 4.
Step 3: L-Aspartate 4-semialdehyde => L-Homoserine. Reaction R01773 (Halar_0926), as in step 3 of reaction sequence 4. Alternatively: Reaction R01775 (Halar_0926), as in step 3 of reaction sequence 4.
Step 4: L-Homoserine => O-Succinyl-L-homoserine. Succinyl-CoA + L-Homoserine <=> CoA + O-Succinyl-L-homoserine (R01777, EC 2.3.1.46). Catalysed by homoserine O-acetyltransferase/O-succinyltransferase: Halar_1510.
Step 5: O-Succinyl-L-homoserine => L-Cystathionine. Reaction R03260. No gene is listed for this step.
Step 6: From the product of step 3: L-Homoserine => O-Phospho-L-homoserine. Reaction R01771 (Halar_2830), as in step 4 of reaction sequence 4.
Step 7: O-Phospho-L-homoserine => L-Cystathionine. Reaction R13363. No gene is listed for this step.
Step 8: L-Cystathionine => L-Homocysteine. Reaction R01286. No gene is listed for this step.
Step 9: L-Homocysteine => L-Methionine. 5-Methyltetrahydropteroyltri-L-glutamate + L-Homocysteine <=> Tetrahydropteroyltri-L-glutamate + L-Methionine (R04405, EC 2.1.1.14). Catalysed by 5-methyltetrahydropteroyltriglutamate--homocysteine methyltransferase: Halar_2165, Halar_2166.

Reaction sequence 10 (genes listed for only part of it):
Step 1: 5-Phospho-alpha-D-ribose 1-diphosphate => 1-(5-Phospho-D-ribosyl)-ATP. Reaction R01071. No gene is listed for this step.
Step 2: 1-(5-Phospho-D-ribosyl)-ATP => Phosphoribosyl-AMP. 1-(5-Phospho-D-ribosyl)-ATP + H2O <=> Phosphoribosyl-AMP + Diphosphate (R04035, EC 3.6.1.31). Catalysed by phosphoribosyl-ATP pyrophosphohydrolase: Halar_3309.
Step 3: Phosphoribosyl-AMP => 5-(5-Phospho-D-ribosylaminoformimino)-1-(5-phosphoribosyl)-imidazole-4-carboxamide. Phosphoribosyl-AMP + H2O <=> 5-(5-Phospho-D-ribosylaminoformimino)-1-(5-phosphoribosyl)-imidazole-4-carboxamide (R04037, EC 3.5.4.19). Catalysed by phosphoribosyl-AMP cyclohydrolase: Halar_2856.
Step 4: 5-(5-Phospho-D-ribosylaminoformimino)-1-(5-phosphoribosyl)-imidazole-4-carboxamide <=> N-(5'-Phospho-D-1'-ribulosylformimino)-5-amino-1-(5''-phospho-D-ribosyl)-4-imidazolecarboxamide (R04640, EC 5.3.1.16). Catalysed by phosphoribosylformimino-5-aminoimidazole carboxamide ribotide isomerase: Halar_2958.
Step 5: N-(5'-Phospho-D-1'-ribulosylformimino)-5-amino-1-(5''-phospho-D-ribosyl)-4-imidazolecarboxamide => D-erythro-1-(Imidazol-4-yl)glycerol 3-phosphate. N-(5'-Phospho-D-1'-ribulosylformimino)-5-amino-1-(5''-phospho-D-ribosyl)-4-imidazolecarboxamide + L-Glutamine <=> D-erythro-1-(Imidazol-4-yl)glycerol 3-phosphate + 1-(5'-Phosphoribosyl)-5-amino-4-imidazolecarboxamide + L-Glutamate (R04558, EC 4.3.2.10). Catalysed by imidazole glycerol-phosphate synthase subunit HisF: Halar_2526; imidazole glycerol-phosphate synthase subunit HisH: Halar_0955, Halar_3150.
Step 6: D-erythro-1-(Imidazol-4-yl)glycerol 3-phosphate => 3-(Imidazol-4-yl)-2-oxopropyl phosphate. D-erythro-1-(Imidazol-4-yl)glycerol 3-phosphate <=> 3-(Imidazol-4-yl)-2-oxopropyl phosphate + H2O (R03457, EC 4.2.1.19). Catalysed by imidazoleglycerol-phosphate dehydratase: Halar_2868.
Step 7: 3-(Imidazol-4-yl)-2-oxopropyl phosphate => L-Histidinol phosphate. L-Histidinol phosphate + 2-Oxoglutarate <=> 3-(Imidazol-4-yl)-2-oxopropyl phosphate + L-Glutamate (R03243, EC 2.6.1.9). Catalysed by histidinol-phosphate aminotransferase: Halar_3537.
Step 8: L-Histidinol phosphate => L-Histidinol. Reaction R03013. No gene is listed for this step.
Step 9: L-Histidinol => L-Histidinal. L-Histidinol + NAD+ <=> L-Histidinal + NADH + H+ (R03012, EC 1.1.1.23). Catalysed by histidinol dehydrogenase: Halar_1787.
Step 10: L-Histidinal => L-Histidine. L-Histidinal + H2O + NAD+ <=> L-Histidine + NADH + H+ (R01163, EC 1.1.1.23). Catalysed by histidinol dehydrogenase: Halar_1787.

Reaction sequence 11 (genes listed for only part of it):
Step 1: Phosphoenolpyruvate + D-Erythrose 4-phosphate => 2-Dehydro-3-deoxy-D-arabino-heptonate 7-phosphate. Reaction R01826. No gene is listed for this step.
Step 2: 2-Dehydro-3-deoxy-D-arabino-heptonate 7-phosphate => 3-Dehydroquinate. Reaction R03083. No gene is listed for this step.
Step 3: 3-Dehydroquinate => 3-Dehydroshikimate. 3-Dehydroquinate <=> 3-Dehydroshikimate + H2O (R03084, EC 4.2.1.10). Catalysed by 3-dehydroquinate dehydratase I: Halar_3267.
Step 4: 3-Dehydroshikimate => Shikimate. Shikimate + NADP+ <=> 3-Dehydroshikimate + NADPH + H+ (R02413, EC 1.1.1.25). Catalysed by shikimate dehydrogenase: Halar_1319.
Step 5: Shikimate => Shikimate 3-phosphate. ATP + Shikimate <=> ADP + Shikimate 3-phosphate (R02412, EC 2.7.1.71). Catalysed by shikimate kinase: Halar_2529.
Step 6: Shikimate 3-phosphate => 5-O-(1-Carboxyvinyl)-3-phosphoshikimate. Phosphoenolpyruvate + Shikimate 3-phosphate <=> Orthophosphate + 5-O-(1-Carboxyvinyl)-3-phosphoshikimate (R03460, EC 2.5.1.19). Catalysed by 3-phosphoshikimate 1-carboxyvinyltransferase: Halar_3521.
Step 7: 5-O-(1-Carboxyvinyl)-3-phosphoshikimate => Chorismate. 5-O-(1-Carboxyvinyl)-3-phosphoshikimate <=> Chorismate + Orthophosphate (R01714, EC 4.2.3.5). Catalysed by chorismate synthase: Halar_3523.

Reaction sequence 12 (genes listed for only part of it):
Step 1: L-2-Aminoadipate => LysW-gamma-L-alpha-aminoadipate. Reaction R09775. No gene is listed for this step.
Step 2: LysW-gamma-L-alpha-aminoadipate => LysW-gamma-L-alpha-aminoadipyl 6-phosphate. LysW-gamma-L-alpha-aminoadipate + ATP <=> LysW-gamma-L-alpha-aminoadipyl 6-phosphate + ADP (R09776, EC 2.7.2.17). Catalysed by [amino group carrier protein]-L-2-aminoadipate/L-glutamate 6-kinase: Halar_1204.
Step 3: LysW-gamma-L-alpha-aminoadipyl 6-phosphate => LysW-gamma-L-alpha-aminoadipate 6-semialdehyde. LysW-gamma-L-alpha-aminoadipyl 6-phosphate + NADPH + H+ <=> LysW-gamma-L-alpha-aminoadipate 6-semialdehyde + NADP+ + Orthophosphate (R09777, EC 1.2.1.103). Catalysed by [amino group carrier protein]-6-phospho-L-2-aminoadipate/5-phospho-L-glutamate reductase: Halar_1203.
Step 4: LysW-gamma-L-alpha-aminoadipate 6-semialdehyde => LysW-gamma-L-lysine. LysW-gamma-L-alpha-aminoadipate 6-semialdehyde + L-Glutamate <=> LysW-gamma-L-lysine + 2-Oxoglutarate (R09778, EC 2.6.1.118). Catalysed by [amino-group carrier protein]-gamma-(L-lysyl/L-ornithyl)-L-glutamate aminotransferase: Halar_1205.
Step 5: LysW-gamma-L-lysine => L-Lysine. LysW-gamma-L-lysine + H2O <=> L-Lysine + alpha-Aminoadipate carrier protein LysW (R09779, EC 3.5.1.130). Catalysed by [amino group carrier protein]-lysine/ornithine hydrolase: Halar_1206.

Reaction sequence 13:
Step 1: Chorismate <=> Prephenate (R01715, EC 5.4.99.5). Catalysed by chorismate mutase: Halar_2530.
Step 2: Prephenate => Phenylpyruvate. Prephenate <=> Phenylpyruvate + H2O + CO2 (R01373, EC 4.2.1.51). Catalysed by prephenate dehydratase: Halar_3159.
Step 3: Phenylpyruvate => L-Phenylalanine. L-Phenylalanine + 2-Oxoglutarate <=> Phenylpyruvate + L-Glutamate (R00694, EC 2.6.1.1, 2.6.1.9). Catalysed by aspartate aminotransferase: Halar_0760, Halar_0984, Halar_1572; histidinol-phosphate aminotransferase: Halar_3537.

Reaction sequence 14:
Step 1: Chorismate => Prephenate. Reaction R01715 (Halar_2530), as in step 1 of reaction sequence 13.
Step 2: Prephenate => 3-(4-Hydroxyphenyl)pyruvate. Prephenate + NAD+ <=> 3-(4-Hydroxyphenyl)pyruvate + CO2 + NADH + H+ (R01728, EC 1.3.1.12). Catalysed by prephenate dehydrogenase: Halar_0734.
Step 3: 3-(4-Hydroxyphenyl)pyruvate => L-Tyrosine. L-Tyrosine + 2-Oxoglutarate <=> 3-(4-Hydroxyphenyl)pyruvate + L-Glutamate (R00734, EC 2.6.1.1, 2.6.1.9). Catalysed by aspartate aminotransferase: Halar_0760, Halar_0984, Halar_1572; histidinol-phosphate aminotransferase: Halar_3537.

Reaction sequence 15 (genes listed for only part of it):
Step 1: Pyruvate => (R)-2-Methylmalate. Reaction R07399. No gene is listed for this step.
Step 2: (R)-2-Methylmalate => 2-Methylmaleate. (R)-2-Methylmalate <=> 2-Methylmaleate + H2O (R03896, EC 4.2.1.35). Catalysed by 3-isopropylmalate/(R)-2-methylmalate dehydratase large subunit: Halar_1420; 3-isopropylmalate/(R)-2-methylmalate dehydratase small subunit: Halar_1419.
Step 3: 2-Methylmaleate => D-erythro-3-Methylmalate. 2-Methylmaleate + H2O <=> D-erythro-3-Methylmalate (R03898, EC 4.2.1.35). Catalysed by 3-isopropylmalate/(R)-2-methylmalate dehydratase large subunit: Halar_1420; 3-isopropylmalate/(R)-2-methylmalate dehydratase small subunit: Halar_1419.
Step 4: D-erythro-3-Methylmalate => 2-Oxobutanoate. 2-Oxobutanoate + CO2 + NADH + H+ <=> D-erythro-3-Methylmalate + NAD+ (R00994, EC 1.1.1.85). Catalysed by 3-isopropylmalate dehydrogenase: Halar_2164.

Reaction sequence 16 (genes listed for only part of it):
Step 1: 3-Phospho-D-glycerate <=> 3-Phosphonooxypyruvate. 3-Phospho-D-glycerate + NAD+ <=> 3-Phosphonooxypyruvate + NADH + H+ (R01513, EC 1.1.1.95). Catalysed by D-3-phosphoglycerate dehydrogenase / 2-oxoglutarate reductase: Halar_0319, Halar_1186.
Step 2: 3-Phosphonooxypyruvate <=> O-Phospho-L-serine. Reaction R04173. No gene is listed for this step.
Step 3: O-Phospho-L-serine => L-Serine. O-Phospho-L-serine + H2O <=> L-Serine + Orthophosphate (R00582, EC 3.1.3.3). Catalysed by phosphoserine phosphatase: Halar_1185.

Further reactions:
- N-Acetyl-L-citrulline => L-Citrulline. N-Acetyl-L-citrulline + H2O <=> Acetate + L-Citrulline (R09107, EC 3.5.1.16). Catalysed by acetylornithine deacetylase: Halar_0904, Halar_1915.
- L-Threonine => 2-Oxobutanoate. L-Threonine <=> 2-Oxobutanoate + Ammonia (R00996, EC 4.3.1.19). Catalysed by threonine dehydratase: Halar_2646, Halar_3192, Halar_3346.
- L-Methionine => S-Adenosyl-L-methionine. Orthophosphate + Diphosphate + S-Adenosyl-L-methionine <=> ATP + L-Methionine + H2O (R00177, EC 2.5.1.6). Catalysed by S-adenosylmethionine synthetase: Halar_2504, Halar_3542.
- L-Homocysteine => L-Cystathionine. O-Acetyl-L-serine + L-Homocysteine <=> L-Cystathionine + Acetate (R10305, EC 2.5.1.134). Catalysed by cystathionine beta-synthase (O-acetyl-L-serine): Halar_2309.
- L-Cystathionine => L-Cysteine. L-Cystathionine + H2O <=> L-Cysteine + Ammonia + 2-Oxobutanoate (R01001, EC 4.4.1.1). Catalysed by cystathionine gamma-lyase: Halar_3215.
- N-Acetylornithine => L-Ornithine. N-Acetylornithine + H2O <=> Acetate + L-Ornithine (R00669, EC 3.5.1.16). Catalysed by acetylornithine deacetylase: Halar_0904, Halar_1915.
- L-Arginine => L-Ornithine + Urea. L-Arginine + H2O <=> L-Ornithine + Urea (R00551, EC 3.5.3.1). Catalysed by arginase: Halar_2641.
- D-Ribulose 5-phosphate <=> D-Ribose 5-phosphate. D-Ribose 5-phosphate <=> D-Ribulose 5-phosphate (R01056, EC 5.3.1.6). Catalysed by ribose 5-phosphate isomerase A: Halar_3009.
- D-Fructose 1,6-bisphosphate <=> D-Glyceraldehyde 3-phosphate. D-Fructose 1,6-bisphosphate <=> Glycerone phosphate + D-Glyceraldehyde 3-phosphate (R01068, EC 4.1.2.13). Catalysed by fructose-bisphosphate aldolase, class I: Halar_0751; fructose-bisphosphate aldolase / 2-amino-3,7-dideoxy-D-threo-hept-6-ulosonate synthase: Halar_3168.
- L-Arogenate => L-Phenylalanine. L-Arogenate <=> L-Phenylalanine + H2O + CO2 (R00691, EC 4.2.1.51). Catalysed by prephenate dehydratase: Halar_3159.
- O-Acetyl-L-serine + Hydrogen sulfide => L-Cysteine. O-Acetyl-L-serine + Hydrogen sulfide <=> L-Cysteine + Acetate (R00897, EC 2.5.1.47). Catalysed by cysteine synthase: Halar_3546.
- D-Ribose 5-phosphate => 5-Phospho-alpha-D-ribose 1-diphosphate. ATP + D-Ribose 5-phosphate <=> AMP + 5-Phospho-alpha-D-ribose 1-diphosphate (R01049, EC 2.7.6.1). Catalysed by ribose-phosphate pyrophosphokinase: Halar_3405.
- L-Aspartate 4-semialdehyde => L-2,4-Diaminobutanoate. L-Glutamate + L-Aspartate 4-semialdehyde <=> 2-Oxoglutarate + L-2,4-Diaminobutanoate (R06977, EC 2.6.1.76). Catalysed by diaminobutyrate-2-oxoglutarate transaminase: Halar_1736.
- alpha-Isopropylmalate => (2R,3S)-3-Isopropylmalate. (2R,3S)-3-Isopropylmalate <=> alpha-Isopropylmalate (R10170, EC 4.2.1.33). Catalysed by 3-isopropylmalate/(R)-2-methylmalate dehydratase large subunit: Halar_1420; 3-isopropylmalate/(R)-2-methylmalate dehydratase small subunit: Halar_1419.
- (2R,3S)-3-Isopropylmalate => 4-Methyl-2-oxopentanoate. (2R,3S)-3-Isopropylmalate + NAD+ <=> 4-Methyl-2-oxopentanoate + CO2 + NADH + H+ (R10052, EC 1.1.1.85). Catalysed by 3-isopropylmalate dehydrogenase: Halar_2164.
- L-Aspartate <=> Oxaloacetate. L-Aspartate + 2-Oxoglutarate <=> Oxaloacetate + L-Glutamate (R00355, EC 2.6.1.1). Catalysed by aspartate aminotransferase: Halar_0760, Halar_0984, Halar_1572.
- L-Aspartate => L-Asparagine. ATP + L-Aspartate + L-Glutamine + H2O <=> AMP + Diphosphate + L-Asparagine + L-Glutamate (R00578, EC 6.3.5.4). Catalysed by asparagine synthase (glutamine-hydrolysing): Halar_3512.
- L-Glutamate => L-Glutamine. ATP + L-Glutamate + Ammonia <=> ADP + Orthophosphate + L-Glutamine (R00253, EC 6.3.1.2). Catalysed by glutamine synthetase: Halar_3184.
- L-Threonine <=> Glycine. L-Threonine <=> Glycine + Acetaldehyde (R00751, EC 4.1.2.48). Catalysed by threonine aldolase: Halar_3392.
- Glycine <=> L-Serine. 5,10-Methylenetetrahydrofolate + Glycine + H2O <=> Tetrahydrofolate + L-Serine (R00945, EC 2.1.2.1). Catalysed by glycine hydroxymethyltransferase: Halar_1721.
- L-Serine => Pyruvate. L-Serine <=> Pyruvate + Ammonia (R00220, EC 4.3.1.19). Catalysed by threonine dehydratase: Halar_2646, Halar_3192, Halar_3346.
- O-Phospho-L-serine => L-Cysteine. O-Phospho-L-serine + Hydrogen sulfide <=> L-Cysteine + Orthophosphate (R07274, EC 2.5.1.47). Catalysed by cysteine synthase: Halar_3546.
- L-Histidinol => L-Histidine. L-Histidinol + 2 NAD+ + H2O <=> L-Histidine + 2 NADH + 2 H+ (R01158, EC 1.1.1.23). Catalysed by histidinol dehydrogenase: Halar_1787.
- L-Leucine <=> 4-Methyl-2-oxopentanoate. L-Leucine + 2-Oxoglutarate <=> 4-Methyl-2-oxopentanoate + L-Glutamate (R01090, EC 2.6.1.42). Catalysed by branched-chain amino acid aminotransferase: Halar_1315, Halar_2889.

Name of this pathway: Biosynthesis of amino acids - Halophilic archaeon
KEGG pathway hah01230
Class: Pathway map

This map presents a modular architecture of the biosynthesis pathways of twenty amino acids, which may be viewed as consisting of the core part and its extensions. The core part is the KEGG module for conversion of three-carbon compounds from glyceraldehyde-3P to pyruvate, together with the pathways around serine and glycine. This KEGG module is the most conserved one in the KEGG MODULE database and is found in almost all the completely sequenced genomes. The extensions are the pathways containing the reaction modules RM001, RM033, RM032, and RM002 for biosynthesis of branched-chain amino acids (left) and basic amino acids (bottom), and the pathways for biosynthesis of histidine and aromatic amino acids (top right). It is interesting to note that the so-called essential amino acids that cannot be synthesized in human and other organisms generally appear in these extensions. Furthermore, the bottom extension of basic amino acids appears to be most divergent containing multiple pathways for lysine biosynthesis and multiple gene sets for arginine biosynthesis.

Modules complete in this genome:
- Valine/isoleucine biosynthesis, pyruvate => valine / 2-oxobutanoate => isoleucine (M00019)
- Tryptophan biosynthesis, chorismate => tryptophan (M00023)
- Citrate cycle, first carbon oxidation, oxaloacetate => 2-oxoglutarate (M00010)
- Glycolysis, core module involving three-carbon compounds (M00002)
- PRPP biosynthesis, ribose-5P => PRPP (M00005)
- Threonine biosynthesis, aspartate => homoserine => threonine (M00018)
- Ornithine biosynthesis, mediated by LysW, glutamate => ornithine (M00763)
- Isoleucine biosynthesis, threonine => 2-oxobutanoate => isoleucine (M00570)
- Arginine biosynthesis, ornithine => arginine (M00844)
